Lactobacillus paracasei subsp. paracasei Lpp126 (Tjmoutinho/Lactobacillus): Reactions with no subsystem (part 1 of 2)
Organism: Lacticaseibacillus paracasei subsp. paracasei Lpp126
287 reactions and 209 genes.

1. N-Acyl-L-aspartate amidohydrolase, EC 3.5.1.15
   H2O + N-Acyl-L-aspartate <-> L-Aspartate + Carboxylic acid  (cytosol)
   Genes: 1256206_._3_._peg_._808

2. aminopeptidase, EC 3.4.13.18
   H2O + gly-asp-L <-> Glycine + L-Aspartate  (cytosol)
   Genes: 1256206_._3_._peg_._841 or (1256206_._3_._peg_._2206 or 1256206_._3_._peg_._2738)

3. Gly-Phe aminopeptidase, EC 3.4.11.2
   H2O + Gly-Phe <-> Glycine + L-Phenylalanine  (cytosol)
   Genes: 1256206_._3_._peg_._841 or (1256206_._3_._peg_._2206 or 1256206_._3_._peg_._2738)

4. aminopeptidase, EC 3.4.13.18
   H2O + L-alanylglycine <-> Glycine + L-Alanine  (cytosol)
   Genes: 1256206_._3_._peg_._841 or (1256206_._3_._peg_._2206 or 1256206_._3_._peg_._2738)

5. Gly-Try aminopeptidase, EC 3.4.11.2
   H2O + Gly-Tyr <-> Glycine + L-Tyrosine  (cytosol)
   Genes: 1256206_._3_._peg_._841 or (1256206_._3_._peg_._2206 or 1256206_._3_._peg_._2738)

6. aminopeptidase, EC 3.4.13.18
   H2O + Gly-Gln <-> Glycine + L-Glutamine  (cytosol)
   Genes: 1256206_._3_._peg_._841 or (1256206_._3_._peg_._2206 or 1256206_._3_._peg_._2738)

7. Gly-Cys aminopeptidase, EC 3.4.11.2
   H2O + Gly-Cys <-> Glycine + L-Cysteine  (cytosol)
   Genes: 1256206_._3_._peg_._841 or (1256206_._3_._peg_._2206 or 1256206_._3_._peg_._2738)

8. methionyl aminopeptidase
   H2O + gly-glu-L <-> L-Glutamate + Glycine  (cytosol)
   Genes: 1256206_._3_._peg_._841 or (1256206_._3_._peg_._2206 or 1256206_._3_._peg_._2738)

9. methionyl aminopeptidase
   H2O + ala-L-glu-L <-> L-Glutamate + L-Alanine  (cytosol)
   Genes: 1256206_._3_._peg_._841 or (1256206_._3_._peg_._2206 or 1256206_._3_._peg_._2738)

10. 4-Hydroxy-L-glutamate:2-oxoglutarate aminotransferase, EC 2.6.1.23
   2-Oxoglutarate + 4-Hydroxy-L-glutamate <-> L-Glutamate + 4-Hydroxy-2-oxoglutarate  (cytosol)
   Genes: 1256206_._3_._peg_._2739 or 1256206_._3_._peg_._985

11. ATP:L-glutamate 1-phosphotransferase, EC 2.7.2.13
   ATP + L-Glutamate + H+ <-> ADP + L-Glutamyl 1-phosphate  (cytosol)
   Genes: 1256206_._3_._peg_._93

12. GramPositiveBiomass auto biomass
   41.2914 ATP + 0.00793966 NAD + 0.00793966 NADP + 0.00793966 CoA + 0.00793966 FAD + 0.00793966 Pyridoxal phosphate + 0.00793966 S-Adenosyl-L-methionine + 0.261005 L-Glutamate + 0.00793966 Heme + 0.00793966 Mn2+ + 0.409331 Glycine + 0.00793966 Zn2+ + 0.267561 L-Alanine + 0.0424026 GTP + 0.323695 L-Lysine + 0.148326 L-Aspartate + 0.00793966 GSH + 0.00793966 Sulfate + 0.193398 L-Arginine + 0.0261242 CTP + 0.261005 L-Glutamine + 0.216753 L-Serine + 0.00793966 TPP + 0.00793966 Cu2+ + 0.113498 L-Methionine + 0.0282247 UTP + 0.00793966 Ca2+ + 0.0544956 L-Tryptophan + 0.176189 L-Phenylalanine + 41.257 H+ + 0.11104 L-Tyrosine + 0.056954 L-Cysteine + 0.00793966 Tetrahydrofolate + 0.00793966 Cl- + 0.34746 L-Leucine + 0.0144853 dATP + 0.00793966 Putrescine + 0.0819482 L-Histidine + 0.161028 L-Proline + 0.148326 L-Asparagine + 0.00793966 Co2+ + 0.307716 L-Valine + 0.186842 L-Threonine + 0.00793966 Calomide + 0.00793966 10-Formyltetrahydrofolate + 0.00793966 K+ + 0.00793966 Riboflavin + 0.0123891 dGTP + 0.00793966 Mg + 0.00793966 Spermidine + 0.270429 L-Isoleucine + 0.00793966 5-Methyltetrahydrofolate + 0.0123891 dCTP + 0.0144853 TTP + 0.00793966 Siroheme + 0.00180606 Bactoprenyl diphosphate + 0.00793966 Fe2+ + 0.00793966 fe3 + 0.00180606 tcam + 0.00793966 ACP + 0.00793966 2-Demethylmenaquinone 8 + 0.00793966 Menaquinone 8 + 0.00858713 phosphatidylethanolamine dioctadecanoyl + 0.00858713 Phosphatidylglycerol dioctadecanoyl + 0.00793966 Ubiquinone-8 + 0.00180606 Peptidoglycan polymer (n subunits) + 0.00180606 glycerol teichoic acid (n=45), linked, unsubstituted + 0.00180606 glycerol teichoic acid (n=45), linked, D-ala substituted + 0.00180606 glycerol teichoic acid (n=45), linked, glucose substituted + 0.00858713 Diisoheptadecanoylphosphatidylethanolamine + 0.00858713 Dianteisoheptadecanoylphosphatidylethanolamine + 0.00858713 Diisoheptadecanoylphosphatidylglycerol + 0.00858713 Dianteisoheptadecanoylphosphatidylglycerol + 0.00180606 Stearoyllipoteichoic acid (n=24), linked, unsubstituted + 0.00180606 Isoheptadecanoyllipoteichoic acid (n=24), linked, unsubstituted + 0.00180606 Anteisoheptadecanoyllipoteichoic acid (n=24), linked, unsubstituted + 0.00180606 Stearoyllipoteichoic acid (n=24), linked, glucose substituted + 0.00180606 Isoheptadecanoyllipoteichoic acid (n=24), linked, glucose substituted + 0.00180606 Anteisoheptadecanoyllipoteichoic acid (n=24), linked, glucose substituted + 0.00180606 Stearoyllipoteichoic acid (n=24), linked, N-acetyl-D-glucosamine + 0.00180606 Isoheptadecanoyllipoteichoic acid (n=24), linked, N-acetyl-D-glucosamine + 0.00180606 Anteisoheptadecanoyllipoteichoic acid (n=24), linked, N-acetyl-D-glucosamine + 0.00180606 Stearoyllipoteichoic acid (n=24), linked, D-alanine substituted + 0.00180606 Isoheptadecanoyllipoteichoic acid (n=24), linked, D-alanine substituted + 0.00180606 Anteisoheptadecanoyllipoteichoic acid (n=24), linked, D-alanine substituted + 0.00858713 Stearoylcardiolipin (B. subtilis) + 0.00858713 Isoheptadecanoylcardiolipin (B. subtilis) + 0.00858713 Anteisoheptadecanoylcardiolipin (B. subtilis) + Protein biosynthesis + DNA replication + RNA transcription -> 45.354 H2O + 41.257 ADP + 41.2491 Phosphate + 0.184895 PPi + 0.00793966 Dimethylbenzimidazole + 0.00793966 Cobinamide + Biomass + 0.00793966 apo-ACP + 0.00722423 Peptidoglycan polymer (n-1 subunits)  (cytosol)

13. Peptidoglycan subunit synthesis
   Undecaprenyl-diphospho-N-acetylmuramoyl--N-acetylglucosamine-L-ala-D-glu-meso-2-6-diaminopimeloyl-D-ala-D-ala + Peptidoglycan polymer (n-1 subunits) <-> Bactoprenyl diphosphate + Peptidoglycan polymer (n subunits)  (cytosol)
   Genes: 1256206_._3_._peg_._159 or 1256206_._3_._peg_._2820 or 1256206_._3_._peg_._449

14. Teichoic acid (glucose substituted) export, EC 3.6.3.40
   Prenol-45n teichoic acid-glucose substituted + Peptidoglycan polymer (n-1 subunits) -> H+ + Undecaprenylphosphate + glycerol teichoic acid (n=45), linked, glucose substituted  (cytosol)

15. Teichoic acid (unsubstituted) export, EC 3.6.3.40
   Prenol-45n teichoic acid + Peptidoglycan polymer (n-1 subunits) -> H+ + Undecaprenylphosphate + glycerol teichoic acid (n=45), linked, unsubstituted  (cytosol)

16. Teichoic acid (D-alanine substituted) export, EC 3.6.3.40
   Prenol-45n teichoic acid-alanine substituted + Peptidoglycan polymer (n-1 subunits) -> H+ + Undecaprenylphosphate + glycerol teichoic acid (n=45), linked, D-ala substituted  (cytosol)

17. methionyl aminopeptidase
   H2O + ala-L-Thr-L <-> L-Alanine + L-Threonine  (cytosol)
   Genes: 1256206_._3_._peg_._841 or (1256206_._3_._peg_._2206 or 1256206_._3_._peg_._2738)

18. aminopeptidase, EC 3.4.13.18
   H2O + Ala-Gln <-> L-Alanine + L-Glutamine  (cytosol)
   Genes: 1256206_._3_._peg_._841 or (1256206_._3_._peg_._2206 or 1256206_._3_._peg_._2738)

19. aminopeptidase, EC 3.4.13.18
   H2O + ala-L-asp-L <-> L-Alanine + L-Aspartate  (cytosol)
   Genes: 1256206_._3_._peg_._841 or (1256206_._3_._peg_._2206 or 1256206_._3_._peg_._2738)

20. aminopeptidase, EC 3.4.13.18
   H2O + Ala-His <-> L-Alanine + L-Histidine  (cytosol)
   Genes: 1256206_._3_._peg_._841 or (1256206_._3_._peg_._2206 or 1256206_._3_._peg_._2738)

21. methionyl aminopeptidase
   H2O + H+ + met-L-ala-L <-> L-Alanine + L-Methionine  (cytosol)
   Genes: 1256206_._3_._peg_._841 or (1256206_._3_._peg_._2206 or 1256206_._3_._peg_._2738)

22. aminopeptidase, EC 3.4.13.18
   H2O + Gly-Met <-> Glycine + L-Methionine  (cytosol)
   Genes: 1256206_._3_._peg_._841 or (1256206_._3_._peg_._2206 or 1256206_._3_._peg_._2738)

23. Gly-Leu aminopeptidase, EC 3.4.11.2
   H2O + Gly-Leu <-> Glycine + L-Leucine  (cytosol)
   Genes: 1256206_._3_._peg_._841 or (1256206_._3_._peg_._2206 or 1256206_._3_._peg_._2738)

24. Glycodeoxycholate amidohydrolase, EC 3.5.1.24
   H2O + Glycodeoxycholate <-> Glycine + Deoxycholate  (cytosol)
   Genes: 1256206_._3_._peg_._2581

25. methionyl aminopeptidase
   H2O + gly-asn-L <-> Glycine + L-Asparagine  (cytosol)
   Genes: 1256206_._3_._peg_._841 or (1256206_._3_._peg_._2206 or 1256206_._3_._peg_._2738)

26. Taurodeoxycholate amidohydrolase, EC 3.5.1.24
   H2O + Taurodeoxycholate <-> Taurine + Deoxycholate  (cytosol)
   Genes: 1256206_._3_._peg_._2581

27. N(alpha)-Benzyloxycarbonyl-L-leucine urethanehydrolase, EC 3.5.1.64
   H2O + H+ + N(alpha)-Benzyloxycarbonyl-L-leucine <-> CO2 + L-Leucine + Phenylcarbinol  (cytosol)
   Genes: 1256206_._3_._peg_._1861

28. L-Histidinol:NAD+ oxidoreductase, EC 1.1.1.23
   H2O + 2 NAD + L-Histidinol <-> 2 NADH + 3 H+ + L-Histidine  (cytosol)
   Genes: 1256206_._3_._peg_._2590

29. thiazole phosphate synthesis
   ATP + L-Tyrosine + L-Cysteine + 1-deoxy-D-xylulose5-phosphate -> H2O + CO2 + PPi + AMP + L-Alanine + 2 H+ + 4-Methyl-5--2-phosphoethyl-thiazole + 4-Hydroxy-benzylalcohol  (cytosol)
   Genes: 1256206_._3_._peg_._2479

30. O-Acylcarnitine acylhydrolase, EC 3.1.1.28
   H2O + O-Acylcarnitine <-> Carboxylic acid + H+ + Carnitine  (cytosol)
   Genes: 1256206_._3_._peg_._1881

31. Acyl-CoA hydrolase, EC 3.1.2.18, 3.1.2.19, 3.1.2.20
   H2O + Acyl-CoA <-> CoA + Carboxylic acid + 2 H+  (cytosol)
   Genes: 1256206_._3_._peg_._1058

32. palmitoyl-lipoteichoic acid synthesis (n=24), linked, glucose substituted, EC 2.4.1.52
   24 UDP-glucose + Palmitoyllipoteichoic acid (n=24), linked, unsubstituted <-> 24 UDP + Palmitoyllipoteichoic acid (n=24), linked, glucose substituted  (cytosol)
   Genes: 1256206_._3_._peg_._1587 or 1256206_._3_._peg_._1588 or 1256206_._3_._peg_._1589

33. FACOAL160(ISO), EC 6.2.1.3
   ATP + CoA + fa6 -> PPi + AMP + fa6coa  (cytosol)
   Genes: 1256206_._3_._peg_._386

34. 14-methyl-pentadecanoyl-ACP:[acyl-carrier-protein] transferase, EC 2.3.1.0
   CoA + 2 H+ + 14-methyl-pentadecanoyl-ACP <-> fa6coa + ACP  (cytosol)
   Genes: 1256206_._3_._peg_._2019 or 1256206_._3_._peg_._459

35. [Acyl-carrier-protein] acetyltransferase
   CoA + Myristoyl-ACP <-> Myristoyl-CoA + ACP  (cytosol)
   Genes: 1256206_._3_._peg_._2019 or 1256206_._3_._peg_._459

36. stearyl-ACP:[acyl-carrier-protein] transferase, EC 2.3.1.3
   CoA + H+ + Octodecanoyl-ACP <-> strcoa + ACP  (cytosol)
   Genes: 1256206_._3_._peg_._2019 or 1256206_._3_._peg_._459

37. 13-methyl-tetra-decanoyl-ACP:[acyl-carrier-protein] transferase, EC 2.3.1.0
   CoA + 2 H+ + 13-methyl-tetra-decanoyl-ACP <-> fa3coa + ACP  (cytosol)
   Genes: 1256206_._3_._peg_._2019 or 1256206_._3_._peg_._459

38. 2-methylbutanoyl-CoA:[acyl-carrier-protein] transferase, EC 2.3.1.0
   2-Methylbutyryl-CoA + ACP <-> CoA + H+ + 2-methylbutyryl-ACP  (cytosol)
   Genes: 1256206_._3_._peg_._2019 or 1256206_._3_._peg_._459

39. 4-methyl-3-oxo-hexanoyl-ACP:malonyl-[acyl-carrier-protein] C-acyltransferase (decarboxylating), EC 2.3.1.0
   Malonyl-acyl-carrierprotein- + 2-methylbutyryl-ACP -> CO2 + ACP + 4-methyl-3-oxo-hexanoyl-ACP  (cytosol)
   Genes: 1256206_._3_._peg_._1020 and 1256206_._3_._peg_._633

40. 2-methylpropionyl-CoA:[acyl-carrier-protein] transferase, EC 2.3.1.0
   Isobutyryl-CoA + ACP <-> CoA + H+ + isobutyryl-ACP  (cytosol)
   Genes: 1256206_._3_._peg_._2019 or 1256206_._3_._peg_._459

41. 2-methylpropionyl-ACP:malonyl-[acyl-carrier-protein] C-acyltransferase (decarboxylating), EC 2.3.1.0
   Malonyl-acyl-carrierprotein- + isobutyryl-ACP -> CO2 + ACP + 4-methyl-3-oxo-pentanoyl-ACP  (cytosol)
   Genes: 1256206_._3_._peg_._1020 and 1256206_._3_._peg_._633

42. 14-methyl-hexa-decanoyl-ACP:[acyl-carrier-protein] transferase, EC 2.3.1.0
   CoA + 2 H+ + 14-methyl-hexa-decanoyl-ACP <-> fa12coa + ACP  (cytosol)
   Genes: 1256206_._3_._peg_._2019 or 1256206_._3_._peg_._459

43. anteisoheptadecanoyl-glycerol-3-phosphate O-acyltransferase, EC 2.3.1.15
   Glycerol-3-phosphate + fa12coa -> CoA + 1-anteisoheptadecanoyl-sn-glycerol 3-phosphate  (cytosol)

44. anteisoheptadecanoyl-1-acylglycerol-3-phosphate O-acyltransferase, EC 2.3.1.51
   fa12coa + 1-anteisoheptadecanoyl-sn-glycerol 3-phosphate -> CoA + H+ + 1,2-dianteisoheptadecanoyl-sn-glycerol 3-phosphate  (cytosol)

45. anteisoheptadecanoyl-Diacylglycerol kinase, EC 2.7.1.107
   ATP + 1,2-Dianteisoheptadecanoyl-sn-glycerol <-> ADP + 1,2-dianteisoheptadecanoyl-sn-glycerol 3-phosphate  (cytosol)
   Genes: 1256206_._3_._peg_._1183

46. anteisoheptadecanoyl-phosphatidate cytidylyltransferase, EC 2.7.7.41
   CTP + 1,2-dianteisoheptadecanoyl-sn-glycerol 3-phosphate <-> PPi + H+ + CDP-1,2-dianteisoheptadecanoylglycerol  (cytosol)
   Genes: 1256206_._3_._peg_._2477

47. anteisoheptadecanoyl-CDPdiacylglycerol:sn-glycerol-3-phosphate 3-phosphatidyltransferase, EC 2.7.8.5
   Glycerol-3-phosphate + CDP-1,2-dianteisoheptadecanoylglycerol <-> CMP + Dianteisoheptadecanoylphosphatidylglycerophosphate  (cytosol)
   Genes: 1256206_._3_._peg_._833

48. anteisoheptadecanoyl-Phosphatidylglycerophosphate phosphohydrolase, EC 3.1.3.27
   H2O + Dianteisoheptadecanoylphosphatidylglycerophosphate -> Phosphate + H+ + Dianteisoheptadecanoylphosphatidylglycerol  (cytosol)

49. anteisoheptadecanoyl-cardiolipin synthase
   2 Dianteisoheptadecanoylphosphatidylglycerol -> Glycerol + Anteisoheptadecanoylcardiolipin (B. subtilis)  (cytosol)

50. Glycerophosphodiester phosphodiesterase (Glycerophosphoglycerol), EC 3.1.4.46
   H2O + Glycerophosphoglycerol <-> H+ + Glycerol-3-phosphate + Glycerol  (cytosol)
   Genes: 1256206_._3_._peg_._2513 or 1256206_._3_._peg_._2594 or 1256206_._3_._peg_._2670 or 1256206_._3_._peg_._2671 or 1256206_._3_._peg_._552 or 1256206_._3_._peg_._553

51. isopentadecanoyl-CDPdiacylglycerol:sn-glycerol-3-phosphate 3-phosphatidyltransferase, EC 2.7.8.5
   Glycerol-3-phosphate + CDP-1,2-diisopentadecanoylglycerol <-> CMP + Diisopentadecanoylphosphatidylglycerophosphate  (cytosol)
   Genes: 1256206_._3_._peg_._833

52. anteisopentadecanoyl-CDPdiacylglycerol:sn-glycerol-3-phosphate 3-phosphatidyltransferase, EC 2.7.8.5
   Glycerol-3-phosphate + CDP-1,2-dianteisopentadecanoylglycerol <-> CMP + Dianteisopentadecanoylphosphatidylglycerophosphate  (cytosol)
   Genes: 1256206_._3_._peg_._833

53. Phosphatidylglycerol synthase (n-C16:0), EC 2.7.8.5
   Glycerol-3-phosphate + CDP-1,2-dihexadecanoylglycerol <-> CMP + Phosphatidylglycerophosphate dihexadecanoyl  (cytosol)
   Genes: 1256206_._3_._peg_._833

54. Phosphatidylglycerol synthase (n-C18:1), EC 2.7.8.5
   Glycerol-3-phosphate + CDP-1,2-dioctadec-11-enoylglycerol <-> CMP + Phosphatidylglycerophosphate dioctadec-11-enoyl  (cytosol)
   Genes: 1256206_._3_._peg_._833

55. isohexadecanoyl-CDPdiacylglycerol:sn-glycerol-3-phosphate 3-phosphatidyltransferase, EC 2.7.8.5
   Glycerol-3-phosphate + CDP-1,2-diisohexadecanoylglycerol <-> CMP + Diisohexadecanoylphosphatidylglycerophosphate  (cytosol)
   Genes: 1256206_._3_._peg_._833

56. Phosphatidylglycerol synthase (n-C18:0), EC 2.7.8.5
   Glycerol-3-phosphate + CDP-1,2-dioctadecanoylglycerol <-> CMP + Phosphatidylglycerophosphate dioctadecanoyl  (cytosol)
   Genes: 1256206_._3_._peg_._833

57. Phosphatidylglycerol synthase (n-C14:1), EC 2.7.8.5
   Glycerol-3-phosphate + CDP-1,2-ditetradec-7-enoylglycerol <-> CMP + Phosphatidylglycerophosphate ditetradec-7-enoyl  (cytosol)
   Genes: 1256206_._3_._peg_._833

58. Phosphatidylglycerol synthase (n-C14:0), EC 2.7.8.5
   Glycerol-3-phosphate + CDP-1,2-ditetradecanoylglycerol <-> CMP + Phosphatidylglycerophosphate ditetradecanoyl  (cytosol)
   Genes: 1256206_._3_._peg_._833

59. isoheptadecanoyl-CDPdiacylglycerol:sn-glycerol-3-phosphate 3-phosphatidyltransferase, EC 2.7.8.5
   Glycerol-3-phosphate + CDP-1,2-diisoheptadecanoylglycerol <-> CMP + Diisoheptadecanoylphosphatidylglycerophosphate  (cytosol)
   Genes: 1256206_._3_._peg_._833

60. isoheptadecanoyl-Phosphatidylglycerophosphate phosphohydrolase, EC 3.1.3.27
   H2O + Diisoheptadecanoylphosphatidylglycerophosphate -> Phosphate + H+ + Diisoheptadecanoylphosphatidylglycerol  (cytosol)

61. isoheptadecanoyl-cardiolipin synthase
   2 Diisoheptadecanoylphosphatidylglycerol -> Glycerol + Isoheptadecanoylcardiolipin (B. subtilis)  (cytosol)

62. isotetradecanoyl-CDPdiacylglycerol:sn-glycerol-3-phosphate 3-phosphatidyltransferase, EC 2.7.8.5
   Glycerol-3-phosphate + CDP-1,2-diisotetradecanoylglycerol <-> CMP + Diisotetradecanoylphosphatidylglycerophosphate  (cytosol)
   Genes: 1256206_._3_._peg_._833

63. Phosphatidylglycerol synthase (n-C12:0), EC 2.7.8.5
   Glycerol-3-phosphate + CDP-1,2-didodecanoylglycerol <-> CMP + Phosphatidylglycerophosphate didodecanoyl  (cytosol)
   Genes: 1256206_._3_._peg_._833

64. Phosphatidylglycerol synthase (n-C16:1), EC 2.7.8.5
   Glycerol-3-phosphate + CDP-1,2-dihexadec-9-enoylglycerol <-> CMP + Phosphatidylglycerophosphate dihexadec-9-enoyl  (cytosol)
   Genes: 1256206_._3_._peg_._833

65. isoheptadecanoyl-glycerol-3-phosphate O-acyltransferase, EC 2.3.1.15
   Glycerol-3-phosphate + fa11coa -> CoA + 1-isoheptadecanoyl-sn-glycerol 3-phosphate  (cytosol)

66. isoheptadecanoyl-1-acylglycerol-3-phosphate O-acyltransferase, EC 2.3.1.51
   fa11coa + 1-isoheptadecanoyl-sn-glycerol 3-phosphate -> CoA + H+ + 1,2-diisoheptadecanoyl-sn-glycerol 3-phosphate  (cytosol)

67. isoheptadecanoyl-Diacylglycerol kinase, EC 2.7.1.107
   ATP + 1,2-Diisoheptadecanoyl-sn-glycerol <-> ADP + 1,2-diisoheptadecanoyl-sn-glycerol 3-phosphate  (cytosol)
   Genes: 1256206_._3_._peg_._1183

68. isoheptadecanoyl-phosphatidate cytidylyltransferase, EC 2.7.7.41
   CTP + 1,2-diisoheptadecanoyl-sn-glycerol 3-phosphate <-> PPi + H+ + CDP-1,2-diisoheptadecanoylglycerol  (cytosol)
   Genes: 1256206_._3_._peg_._2477

69. isoheptadecanoyl-CDPdiacylglycerol-serine O-phosphatidyltransferase, EC 2.7.8.8
   L-Serine + CDP-1,2-diisoheptadecanoylglycerol -> CMP + 2 H+ + Diisoheptadecanoylphosphatidylserine  (cytosol)

70. isoheptadecanoyl-phosphatidylserine decarboxylase, EC 4.1.1.65
   2 H+ + Diisoheptadecanoylphosphatidylserine -> CO2 + Diisoheptadecanoylphosphatidylethanolamine  (cytosol)

71. Lysophospholipase L2 (2-acylglycerophosphotidate, n-C18:0), EC 3.1.1.5
   2 H+ + Glycerol-3-phosphate + ocdca -> H2O + 2-octadecanoyl-sn-glycerol 3-phosphate  (cytosol)

72. Phospholipase A1 (phosphatidate, n-C18:0) (periplasm), EC 3.1.1.32
   H+ + ocdca + 2-octadecanoyl-sn-glycerol 3-phosphate -> H2O + 1,2-dioctadecanoyl-sn-glycerol 3-phosphate  (cytosol)

73. CDP-diacylglycerol synthetase (n-C18:0), EC 2.7.7.41
   CTP + 1,2-dioctadecanoyl-sn-glycerol 3-phosphate <-> PPi + H+ + CDP-1,2-dioctadecanoylglycerol  (cytosol)
   Genes: 1256206_._3_._peg_._2477

74. Phosphatidylserine syntase (n-C18:0), EC 2.7.8.8
   L-Serine + CDP-1,2-dioctadecanoylglycerol -> CMP + 2 H+ + phosphatidylserine dioctadecanoyl  (cytosol)

75. Phosphatidylserine decarboxylase (n-C18:0), EC 4.1.1.65
   2 H+ + phosphatidylserine dioctadecanoyl -> CO2 + phosphatidylethanolamine dioctadecanoyl  (cytosol)

76. diacylglycerol kinase (n-C18:0), EC 2.7.1.107
   ATP + 1,2-Diacyl-sn-glycerol dioctadecanoyl <-> ADP + 1,2-dioctadecanoyl-sn-glycerol 3-phosphate  (cytosol)
   Genes: 1256206_._3_._peg_._1183

77. anteisoheptadecanoyl-CDPdiacylglycerol-serine O-phosphatidyltransferase, EC 2.7.8.8
   L-Serine + CDP-1,2-dianteisoheptadecanoylglycerol -> CMP + 2 H+ + Dianteisoheptadecanoylphosphatidylserine  (cytosol)

78. anteisoheptadecanoyl-phosphatidylserine decarboxylase, EC 4.1.1.65
   2 H+ + Dianteisoheptadecanoylphosphatidylserine -> CO2 + Dianteisoheptadecanoylphosphatidylethanolamine  (cytosol)

79. 12-methyl-tetra-decanoyl-ACP:[acyl-carrier-protein] transferase, EC 2.3.1.0
   CoA + 2 H+ + 12-methyl-tetra-decanoyl-ACP <-> fa4coa + ACP  (cytosol)
   Genes: 1256206_._3_._peg_._2019 or 1256206_._3_._peg_._459

80. 12-methyl-tridecanoyl-ACP:[acyl-carrier-protein] transferase, EC 2.3.1.0
   CoA + 2 H+ + 12-methyl-tridecanoyl-ACP <-> fa1coa + ACP  (cytosol)
   Genes: 1256206_._3_._peg_._2019 or 1256206_._3_._peg_._459

81. 15-methyl-hexa-decanoyl-ACP:[acyl-carrier-protein] transferase, EC 2.3.1.0
   CoA + 2 H+ + 15-methyl-hexa-decanoyl-ACP <-> fa11coa + ACP  (cytosol)
   Genes: 1256206_._3_._peg_._2019 or 1256206_._3_._peg_._459

82. 3-methylbutanoyl-CoA:[acyl-carrier-protein] transferase, EC 2.3.1.0
   Isovaleryl-CoA + ACP <-> CoA + H+ + isovaleryl-ACP  (cytosol)
   Genes: 1256206_._3_._peg_._2019 or 1256206_._3_._peg_._459

83. 3-methylbutanoyl-ACP:malonyl-[acyl-carrier-protein] C-acyltransferase (decarboxylating), EC 2.3.1.0
   Malonyl-acyl-carrierprotein- + isovaleryl-ACP -> CO2 + ACP + 5-methyl-3-oxo-hexanoyl-ACP  (cytosol)
   Genes: 1256206_._3_._peg_._1020 and 1256206_._3_._peg_._633

84. 5-methyl-3-oxo-hexanoyl-ACP:NADP+ oxidoreductase, EC 1.1.1.0
   NADPH + H+ + 5-methyl-3-oxo-hexanoyl-ACP -> NADP + 5-methyl-3-hydroxy-hexanoyl-ACP  (cytosol)

85. 5-methyl-3-hydroxy-hexanoyl-ACP hydro-lyase, EC 4.2.1.0
   5-methyl-3-hydroxy-hexanoyl-ACP -> H2O + 5-methyl-trans-hex-2-enoyl-ACP  (cytosol)

86. 5-methyl-trans-hex-2-enoyl-ACP:NADP+ oxidoreductase (A-specific), EC 1.3.1.0
   NADPH + H+ + 5-methyl-trans-hex-2-enoyl-ACP -> NADP + 5-methyl-hexanoyl-ACP  (cytosol)

87. 5-methyl-hexanoyl-ACP:malonyl-[acyl-carrier-protein] C-acyltransferase (decarboxylating), EC 2.3.1.0
   Malonyl-acyl-carrierprotein- + 5-methyl-hexanoyl-ACP -> CO2 + ACP + 7-methyl-3-oxo-octanoyl-ACP  (cytosol)
   Genes: 1256206_._3_._peg_._1020 and 1256206_._3_._peg_._633

88. 7-methyl-3-oxo-octanoyl-ACP:NADP+ oxidoreductase, EC 1.1.1.0
   NADPH + H+ + 7-methyl-3-oxo-octanoyl-ACP -> NADP + 7-methyl-3-hydroxy-octanoyl-ACP  (cytosol)

89. 7-methyl-3-hydroxy-octanoyl-ACP hydro-lyase, EC 4.2.1.0
   7-methyl-3-hydroxy-octanoyl-ACP -> H2O + 7-methyl-trans-oct-2-enoyl-ACP  (cytosol)

90. 7-methyl-trans-oct-2-enoyl-ACP:NADP+ oxidoreductase (A-specific), EC 1.3.1.0
   NADPH + H+ + 7-methyl-trans-oct-2-enoyl-ACP -> NADP + 7-methyl-octanoyl-ACP  (cytosol)

91. 7-methyl-octanoyl-ACP:malonyl-[acyl-carrier-protein] C-acyltransferase (decarboxylating), EC 2.3.1.0
   Malonyl-acyl-carrierprotein- + 7-methyl-octanoyl-ACP -> CO2 + ACP + 9-methyl-3-oxo-decanoyl-ACP  (cytosol)
   Genes: 1256206_._3_._peg_._1020 and 1256206_._3_._peg_._633

92. 9-methyl-3-oxo-decanoyl-ACP:NADP+ oxidoreductase, EC 1.1.1.0
   NADPH + H+ + 9-methyl-3-oxo-decanoyl-ACP -> NADP + 9-methyl-3-hydroxy-decanoyl-ACP  (cytosol)

93. 9-methyl-3-hydroxy-decanoyl-ACP hydro-lyase, EC 4.2.1.0
   9-methyl-3-hydroxy-decanoyl-ACP -> H2O + 9-methyl-trans-dec-2-enoyl-ACP  (cytosol)

94. 9-methyl-trans-dec-2-enoyl-ACP:NADP+ oxidoreductase (A-specific), EC 1.3.1.0
   NADPH + H+ + 9-methyl-trans-dec-2-enoyl-ACP -> NADP + 9-methyl-decanoyl-ACP  (cytosol)

95. 9-methyl-decanoyl-ACP:malonyl-[acyl-carrier-protein] C-acyltransferase (decarboxylating), EC 2.3.1.0
   Malonyl-acyl-carrierprotein- + 9-methyl-decanoyl-ACP -> CO2 + ACP + 11-methyl-3-oxo-dodecanoyl-ACP  (cytosol)
   Genes: 1256206_._3_._peg_._1020 and 1256206_._3_._peg_._633

96. 11-methyl-3-oxo-dodecanoyl-ACP:NADP+ oxidoreductase, EC 1.1.1.0
   NADPH + H+ + 11-methyl-3-oxo-dodecanoyl-ACP -> NADP + 11-methyl-3-hydroxy-dodecanoyl-ACP  (cytosol)

97. 11-methyl-3-hydroxy-dodecanoyl-ACP hydro-lyase, EC 4.2.1.0
   11-methyl-3-hydroxy-dodecanoyl-ACP -> H2O + 11-methyl-trans-dodec-2-enoyl-ACP  (cytosol)

98. 11-methyl-trans-dodec-2-enoyl-ACP:NADP+ oxidoreductase (A-specific), EC 1.3.1.0
   NADPH + H+ + 11-methyl-trans-dodec-2-enoyl-ACP -> NADP + 11-methyl-dodecanoyl-ACP  (cytosol)

99. 11-methyl-dodecanoyl-ACP:malonyl-[acyl-carrier-protein] C-acyltransferase (decarboxylating), EC 2.3.1.0
   Malonyl-acyl-carrierprotein- + 11-methyl-dodecanoyl-ACP -> CO2 + ACP + 13-methyl-3-oxo-tetra-decanoyl-ACP  (cytosol)
   Genes: 1256206_._3_._peg_._1020 and 1256206_._3_._peg_._633

100. 13-methyl-3-oxo-tetra-decanoyl-ACP:NADP+ oxidoreductase, EC 1.1.1.0
   NADPH + H+ + 13-methyl-3-oxo-tetra-decanoyl-ACP -> NADP + 13-methyl-3-hydroxy-tetra-decanoyl-ACP  (cytosol)

101. 13-methyl-3-hydroxy-tetra-decanoyl-ACP hydro-lyase, EC 4.2.1.0
   13-methyl-3-hydroxy-tetra-decanoyl-ACP -> H2O + 13-methyl-trans-tetra-dec-2-enoyl-ACP  (cytosol)

102. 13-methyl-trans-tetra-dec-2-enoyl-ACP:NADP+ oxidoreductase (A-specific), EC 1.3.1.0
   NADPH + H+ + 13-methyl-trans-tetra-dec-2-enoyl-ACP -> NADP + 13-methyl-tetra-decanoyl-ACP  (cytosol)

103. 13-methyl-tetra-decanoyl-ACP:malonyl-[acyl-carrier-protein] C-acyltransferase (decarboxylating), EC 2.3.1.0
   Malonyl-acyl-carrierprotein- + 13-methyl-tetra-decanoyl-ACP -> CO2 + ACP + 15-methyl-3-oxo-hexa-decanoyl-ACP  (cytosol)
   Genes: 1256206_._3_._peg_._1020 and 1256206_._3_._peg_._633

104. 15-methyl-3-oxo-hexa-decanoyl-ACP:NADP+ oxidoreductase, EC 1.1.1.0
   NADPH + H+ + 15-methyl-3-oxo-hexa-decanoyl-ACP -> NADP + 15-methyl-3-hydroxy-hexa-decanoyl-ACP  (cytosol)

105. 15-methyl-3-hydroxy-hexa-decanoyl-ACP hydro-lyase, EC 4.2.1.0
   15-methyl-3-hydroxy-hexa-decanoyl-ACP -> H2O + 15-methyl-trans-hexa-dec-2-enoyl-ACP  (cytosol)

106. 15-methyl-trans-hexa-dec-2-enoyl-ACP:NADP+ oxidoreductase (A-specific), EC 1.3.1.0
   NADPH + H+ + 15-methyl-trans-hexa-dec-2-enoyl-ACP -> NADP + 15-methyl-hexa-decanoyl-ACP  (cytosol)

107. 4-methyl-3-oxo-hexanoyl-ACP:NADP+ oxidoreductase, EC 1.1.1.0
   NADPH + H+ + 4-methyl-3-oxo-hexanoyl-ACP -> NADP + 4-methyl-3-hydroxy-hexanoyl-ACP  (cytosol)

108. 4-methyl-3-hydroxy-hexanoyl-ACP hydro-lyase, EC 4.2.1.0
   4-methyl-3-hydroxy-hexanoyl-ACP -> H2O + 4-methyl-trans-hex-2-enoyl-ACP  (cytosol)

109. 4-methyl-trans-hex-2-enoyl-ACP:NADP+ oxidoreductase (A-specific), EC 1.3.1.0
   NADPH + H+ + 4-methyl-trans-hex-2-enoyl-ACP -> NADP + 4-methyl-hexanoyl-ACP  (cytosol)

110. 4-methyl-hexanoyl-ACP:malonyl-[acyl-carrier-protein] C-acyltransferase (decarboxylating), EC 2.3.1.0
   Malonyl-acyl-carrierprotein- + 4-methyl-hexanoyl-ACP -> CO2 + ACP + 6-methyl-3-oxo-octanoyl-ACP  (cytosol)
   Genes: 1256206_._3_._peg_._1020 and 1256206_._3_._peg_._633

111. 6-methyl-3-oxo-octanoyl-ACP:NADP+ oxidoreductase, EC 1.1.1.0
   NADPH + H+ + 6-methyl-3-oxo-octanoyl-ACP -> NADP + 6-methyl-3-hydroxy-octanoyl-ACP  (cytosol)

112. 6-methyl-3-hydroxy-octanoyl-ACP hydro-lyase, EC 4.2.1.0
   6-methyl-3-hydroxy-octanoyl-ACP -> H2O + 6-methyl-trans-oct-2-enoyl-ACP  (cytosol)

113. 6-methyl-trans-oct-2-enoyl-ACP:NADP+ oxidoreductase (A-specific), EC 1.3.1.0
   NADPH + H+ + 6-methyl-trans-oct-2-enoyl-ACP -> NADP + 6-methyl-octanoyl-ACP  (cytosol)

114. 6-methyl-octanoyl-ACP:malonyl-[acyl-carrier-protein] C-acyltransferase (decarboxylating), EC 2.3.1.0
   Malonyl-acyl-carrierprotein- + 6-methyl-octanoyl-ACP -> CO2 + ACP + 8-methyl-3-oxo-decanoyl-ACP  (cytosol)
   Genes: 1256206_._3_._peg_._1020 and 1256206_._3_._peg_._633

115. 8-methyl-3-oxo-decanoyl-ACP:NADP+ oxidoreductase, EC 1.1.1.0
   NADPH + H+ + 8-methyl-3-oxo-decanoyl-ACP -> NADP + 8-methyl-3-hydroxy-decanoyl-ACP  (cytosol)

116. 8-methyl-3-hydroxy-decanoyl-ACP hydro-lyase, EC 4.2.1.0
   8-methyl-3-hydroxy-decanoyl-ACP -> H2O + 8-methyl-trans-dec-2-enoyl-ACP  (cytosol)

117. 8-methyl-trans-dec-2-enoyl-ACP:NADP+ oxidoreductase (A-specific), EC 1.3.1.0
   NADPH + H+ + 8-methyl-trans-dec-2-enoyl-ACP -> NADP + 8-methyl-decanoyl-ACP  (cytosol)

118. 8-methyl-decanoyl-ACP:malonyl-[acyl-carrier-protein] C-acyltransferase (decarboxylating), EC 2.3.1.0
   Malonyl-acyl-carrierprotein- + 8-methyl-decanoyl-ACP -> CO2 + ACP + 10-methyl-3-oxo-dodecanoyl-ACP  (cytosol)
   Genes: 1256206_._3_._peg_._1020 and 1256206_._3_._peg_._633

119. 10-methyl-3-oxo-dodecanoyl-ACP:NADP+ oxidoreductase, EC 1.1.1.0
   NADPH + H+ + 10-methyl-3-oxo-dodecanoyl-ACP -> NADP + 10-methyl-3-hydroxy-dodecanoyl-ACP  (cytosol)

120. 10-methyl-3-hydroxy-dodecanoyl-ACP hydro-lyase, EC 4.2.1.0
   10-methyl-3-hydroxy-dodecanoyl-ACP -> H2O + 10-methyl-trans-dodec-2-enoyl-ACP  (cytosol)

121. 10-methyl-trans-dodec-2-enoyl-ACP:NAD+ oxidoreductase (A-specific), EC 1.3.1.0
   NADH + H+ + 10-methyl-trans-dodec-2-enoyl-ACP -> NAD + 10-methyl-dodecanoyl-ACP  (cytosol)

122. 10-methyl-dodecanoyl-ACP:malonyl-[acyl-carrier-protein] C-acyltransferase (decarboxylating), EC 2.3.1.0
   Malonyl-acyl-carrierprotein- + 10-methyl-dodecanoyl-ACP -> CO2 + ACP + 12-methyl-3-oxo-tetra-decanoyl-ACP  (cytosol)
   Genes: 1256206_._3_._peg_._1020 and 1256206_._3_._peg_._633

123. 12-methyl-3-oxo-tetra-decanoyl-ACP:NADP+ oxidoreductase, EC 1.1.1.0
   NADPH + H+ + 12-methyl-3-oxo-tetra-decanoyl-ACP -> NADP + 12-methyl-3-hydroxy-tetra-decanoyl-ACP  (cytosol)

124. 12-methyl-3-hydroxy-tetra-decanoyl-ACP hydro-lyase, EC 4.2.1.0
   12-methyl-3-hydroxy-tetra-decanoyl-ACP -> H2O + 12-methyl-trans-tetra-dec-2-enoyl-ACP  (cytosol)

125. 12-methyl-trans-tetra-dec-2-enoyl-ACP:NADP+ oxidoreductase (A-specific), EC 1.3.1.0
   NADPH + H+ + 12-methyl-trans-tetra-dec-2-enoyl-ACP -> NADP + 12-methyl-tetra-decanoyl-ACP  (cytosol)

126. 12-methyl-tetra-decanoyl-ACP:malonyl-[acyl-carrier-protein] C-acyltransferase (decarboxylating), EC 2.3.1.0
   Malonyl-acyl-carrierprotein- + 12-methyl-tetra-decanoyl-ACP -> CO2 + ACP + 14-methyl-3-oxo-hexa-decanoyl-ACP  (cytosol)
   Genes: 1256206_._3_._peg_._1020 and 1256206_._3_._peg_._633

127. 14-methyl-3-oxo-hexa-decanoyl-ACP:NADP+ oxidoreductase, EC 1.1.1.0
   NADPH + H+ + 14-methyl-3-oxo-hexa-decanoyl-ACP -> NADP + 14-methyl-3-hydroxy-hexa-decanoyl-ACP  (cytosol)

128. 14-methyl-3-hydroxy-hexa-decanoyl-ACP hydro-lyase, EC 4.2.1.0
   14-methyl-3-hydroxy-hexa-decanoyl-ACP -> H2O + 14-methyl-trans-hexa-dec-2-enoyl-ACP  (cytosol)

129. 14-methyl-trans-hexa-dec-2-enoyl-ACP:NAD+ oxidoreductase (A-specific), EC 1.3.1.0
   NADH + H+ + 14-methyl-trans-hexa-dec-2-enoyl-ACP -> NAD + 14-methyl-hexa-decanoyl-ACP  (cytosol)

130. DNA replication
   -> DNA replication  (cytosol)
   Genes: (1256206_._3_._peg_._1004 or 1256206_._3_._peg_._2481) and (1256206_._3_._peg_._1207 or 1256206_._3_._peg_._2040) and (1256206_._3_._peg_._1747 or 1256206_._3_._peg_._2048) and (1256206_._3_._peg_._2051 or 1256206_._3_._peg_._2053 or 1256206_._3_._peg_._2339 or 1256206_._3_._peg_._2880) and (1256206_._3_._peg_._2683 or 1256206_._3_._peg_._2684 or 1256206_._3_._peg_._436) and 1256206_._3_._peg_._1201 and 1256206_._3_._peg_._1422 and 1256206_._3_._peg_._1423 and 1256206_._3_._peg_._1555 and 1256206_._3_._peg_._1563 and 1256206_._3_._peg_._1913 and 1256206_._3_._peg_._2109 and 1256206_._3_._peg_._2588 and 1256206_._3_._peg_._2633 and 1256206_._3_._peg_._427 and 1256206_._3_._peg_._719 and 1256206_._3_._peg_._953 and 1256206_._3_._peg_._969

131. ATP:D-ribose-5-phosphate 1-phosphotransferase, EC 2.7.1.18
   ATP + H+ + ribose-5-phosphate <-> ADP + Ribose 1,5-bisphosphate  (cytosol)
   Genes: 1256206_._3_._peg_._643

132. isopentadecanoyl-lipoteichoic acid synthesis (n=24), linked, glucose substituted, EC 2.4.1.52
   24 UDP-glucose + Isopentadecanoyllipoteichoic acid (n=24), linked, unsubstituted <-> 24 UDP + Isopentadecanoyllipoteichoic acid (n=24), linked, glucose substituted  (cytosol)
   Genes: 1256206_._3_._peg_._1587 or 1256206_._3_._peg_._1588 or 1256206_._3_._peg_._1589

133. rxn03463, EC 2.4.99.8
   CMP-N-acetylneuraminate + GT1a <-> CMP + H+ + GQ1  (cytosol)
   Genes: 1256206_._3_._peg_._2614

134. Acylneuraminyl hydrolase, EC 3.2.1.18
   Neu5Ac + GT1b <-> H2O + GQ1  (cytosol)
   Genes: 1256206_._3_._peg_._894

135. Lactose galactohydrolase, EC 3.2.1.108, 3.2.1.23
   H2O + LACT <-> D-Glucose + Galactose  (cytosol)
   Genes: (1256206_._3_._peg_._1373 or 1256206_._3_._peg_._662) or (1256206_._3_._peg_._1373 or 1256206_._3_._peg_._662)

136. Maltodextrin glucosidase (maltopentaose)
   H2O + Maltopentaose <-> D-Glucose + Maltotetraose  (cytosol)
   Genes: 1256206_._3_._peg_._782 or 1256206_._3_._peg_._840

137. D-Glucose-1-phosphate:D-glucose-1-phosphate 6-phosphotransferase, EC 2.7.1.41
   2 H+ + 2 Glucose-1-phosphate <-> D-Glucose + D-glucose-1,6-biphosphate  (cytosol)
   Genes: 1256206_._3_._peg_._2218 or 1256206_._3_._peg_._361 or 1256206_._3_._peg_._362

138. Maltodextrin glucosidase (maltohexaose)
   H2O + Maltohexaose <-> D-Glucose + Maltopentaose  (cytosol)
   Genes: 1256206_._3_._peg_._782 or 1256206_._3_._peg_._840

139. Maltodextrin glucosidase (maltotetraose)
   H2O + Maltotetraose <-> D-Glucose + Amylotriose  (cytosol)
   Genes: 1256206_._3_._peg_._782 or 1256206_._3_._peg_._840

140. D-glucose aldose-ketose-isomerase, EC 5.3.1.5
   D-Glucose <-> D-Fructose  (cytosol)
   Genes: 1256206_._3_._peg_._2313 or 1256206_._3_._peg_._2749 or 1256206_._3_._peg_._667

141. Maltodextrin glucosidase (maltoheptaose)
   H2O + Maltoheptaose <-> D-Glucose + Maltohexaose  (cytosol)
   Genes: 1256206_._3_._peg_._782 or 1256206_._3_._peg_._840

142. beta-glucosidase (methyl-alpha-D-glucoside), EC 3.2.1.21
   H2O + alpha-Methyl-D-glucoside <-> D-Glucose + Methanol  (cytosol)
   Genes: 1256206_._3_._peg_._894

143. beta-glucosidase, EC 3.2.1.21
   H2O + beta-Methylglucoside <-> D-Glucose + Methanol  (cytosol)
   Genes: 1256206_._3_._peg_._894